Organism: Saccharomyces cerevisiae S288C
Source: YMDB

Proteins
Probable 1-acyl-sn-glycerol-3-phosphate acyltransferase (SLC1, YDL052C, P33333); Glycerol-3-phosphate O-acyltransferase 1 (GPT1, YBL011W, P32784); Glycerol-3-phosphate O-acyltransferase 2 (GPT2, YKR067W, P36148); Lysophospholipid acyltransferase (ALE1, YOR175C, Q08548); CDP-diacylglycerol--glycerol-3-phosphate 3-phosphatidyltransferase (PGS1, YCL004W, P25578); Phosphatidate cytidylyltransferase (CDS1, YBR029C, P38221); Cardiolipin synthase (CRD1, YDL142C, Q07560); Lipase 5 (TGL5, YOR081C, Q12043); Lipase 4 (TGL4, YKR089C, P36165); Phosphatidylglycerophosphatase GEP4, mitochondrial (GEP4, YHR100C, P38812); Taz1p (N1NWI7); Cld1p (N1P9W4); Mitochondrial distribution and morphology protein 35 (MDM35, YKL053C-A, O60200); Mitochondrial distribution and morphology protein 10 (MDM10, YAL010C, P18409); Maintenance of mitochondrial morphology protein 1 (MMM1, YLL006W, P41800); Mitochondrial distribution and morphology protein 34 (MDM34, YGL219C, P53083); Phosphatidate cytidylyltransferase, mitochondrial (TAM41, YGR046W, P53230); Protein UPS1, mitochondrial (UPS1, YLR193C, Q05776); Lysophosphatidic acid:oleoyl-CoA acyltransferase 1 (LOA1, YPR139C, Q06508); Mitochondrial distribution and morphology protein 12 (MDM12, YOL009C, Q92328)

Metabolites
Coenzyme A; Glycerol 3-phosphate; Pyrophosphate; LPA(16:0/0:0); Cytidine triphosphate; Palmityl-CoA; Dihydroxyacetone phosphate; Cytidine monophosphate; NADPH; NADP; hexadec-2-enoyl-CoA; palmitoyl-CoA; hydron; water; phosphate; PA(16:0/16:1(9Z)); CL(10:0/16:0/18:0/24:0); 1-MLCL(0:0/10:0/16:0/18:0); 2-MLCL(10:0/16:0/18:0/0:0); CDP-DG(10:0/16:0); CDP-DG(18:0/24:0); PA(10:0/16:0); PGP(16:0/16:0); PG(16:0/16:0); Glycerone phosphate

Reactions of these enzymes among the pathway's metabolites
1. PA(10:0/16:0) + Hydrogen Ion + Cytidine triphosphate => Pyrophosphate + CDP-DG(10:0/16:0); enzyme: Phosphatidate cytidylyltransferase (CDS1), Phosphatidate cytidylyltransferase, mitochondrial (TAM41)
2. CDP-DG(10:0/16:0) + Glycerol 3-phosphate => PGP(16:0/16:0) + Hydrogen Ion + Cytidine monophosphate; enzyme: CDP-diacylglycerol--glycerol-3-phosphate 3-phosphatidyltransferase (PGS1)
3. PGP(16:0/16:0) + water => phosphate + PG(16:0/16:0); enzyme: Phosphatidylglycerophosphatase GEP4, mitochondrial (GEP4)
4. PG(16:0/16:0) + CDP-DG(18:0/24:0) => Cytidine monophosphate + Hydrogen Ion + CL(10:0/16:0/18:0/24:0); enzyme: Cardiolipin synthase (CRD1)
5. CL(10:0/16:0/18:0/24:0) => 1-MLCL(0:0/10:0/16:0/18:0); enzyme: Cld1p (N1P9W4)
6. 2-MLCL(10:0/16:0/18:0/0:0) => CL(10:0/16:0/18:0/24:0); enzyme: Taz1p (N1NWI7)

Pathway: Cardiolipin Biosynthesis CL(10:0/16:0/18:0/24:0) (PW005230)